Andres (Talon-Jost/SynCom): PWY-8404
Organism: an organism or community that the file does not name
23 reactions and 11 genes.

- 2-Phospho-D-glycerate ⇌ H2O + Phosphoenolpyruvate in the cytosol. 2-phospho-D-glycerate hydro-lyase (phosphoenolpyruvate-forming) (EC 4.2.1.11), encoded by gnl_DSMZ_unitig_0_quiver_consensus_1349908_1351194.
- H+ + ADP + Phosphoenolpyruvate → Pyruvate + ATP in the cytosol. ATP:pyruvate 2-O-phosphotransferase (EC 2.7.1.40), encoded by gnl_DSMZ_unitig_0_quiver_consensus_1862643_1861252 or gnl_DSMZ_unitig_0_quiver_consensus_5559125_5560558.
- H+ + Phosphoenolpyruvate + GDP → Pyruvate + GTP in the cytosol. GTP:pyruvate 2-O-phosphotransferase (EC 2.7.1.40), encoded by gnl_DSMZ_unitig_0_quiver_consensus_1862643_1861252 or gnl_DSMZ_unitig_0_quiver_consensus_5559125_5560558.
- H+ + Phosphoenolpyruvate + CDP → Pyruvate + CTP in the cytosol. CTP:pyruvate 2-O-phosphotransferase (EC 2.7.1.40), encoded by gnl_DSMZ_unitig_0_quiver_consensus_1862643_1861252 or gnl_DSMZ_unitig_0_quiver_consensus_5559125_5560558.
- H+ + UDP + Phosphoenolpyruvate → Pyruvate + UTP in the cytosol. UTP:pyruvate 2-O-phosphotransferase (EC 2.7.1.40), encoded by gnl_DSMZ_unitig_0_quiver_consensus_1862643_1861252 or gnl_DSMZ_unitig_0_quiver_consensus_5559125_5560558.
- H+ + Phosphoenolpyruvate + IDP → Pyruvate + ITP in the cytosol. ITP:pyruvate 2-O-phosphotransferase (EC 2.7.1.40), encoded by gnl_DSMZ_unitig_0_quiver_consensus_1862643_1861252 or gnl_DSMZ_unitig_0_quiver_consensus_5559125_5560558.
- H+ + Phosphoenolpyruvate + dADP → Pyruvate + dATP in the cytosol. dATP:pyruvate 2-O-phosphotransferase (EC 2.7.1.40), encoded by gnl_DSMZ_unitig_0_quiver_consensus_1862643_1861252 or gnl_DSMZ_unitig_0_quiver_consensus_5559125_5560558.
- H+ + Phosphoenolpyruvate + dGDP → Pyruvate + dGTP in the cytosol. dGTP:pyruvate 2-O-phosphotransferase (EC 2.7.1.40), encoded by gnl_DSMZ_unitig_0_quiver_consensus_1862643_1861252 or gnl_DSMZ_unitig_0_quiver_consensus_5559125_5560558.
- H+ + Phosphoenolpyruvate + NDP → Pyruvate + NTP in the cytosol. NTP:pyruvate O2-phosphotransferase (EC 2.7.1.40), encoded by gnl_DSMZ_unitig_0_quiver_consensus_1862643_1861252 or gnl_DSMZ_unitig_0_quiver_consensus_5559125_5560558.
- ATP + D-Fructose → H+ + ADP + D-fructose-1-phosphate in the cytosol. ATP:D-fructose 1-phosphotransferase (EC 2.7.1.3), no gene assigned.
- D-fructose-1-phosphate ⇌ Glycerone-phosphate + D-Glyceraldehyde in the cytosol. D-Fructose 1-phosphate D-glyceraldehyde-3-phosphate-lyase (EC 4.1.2.13, 4.1.2.7), encoded by gnl_DSMZ_unitig_0_quiver_consensus_6549105_6548059.
- Glyceraldehyde3-phosphate ⇌ Glycerone-phosphate in the cytosol. D-glyceraldehyde-3-phosphate aldose-ketose-isomerase (EC 5.3.1.1), encoded by gnl_DSMZ_unitig_0_quiver_consensus_938659_939411.
- D-fructose-1,6-bisphosphate ⇌ Glycerone-phosphate + Glyceraldehyde3-phosphate in the cytosol. D-fructose-1,6-bisphosphate D-glyceraldehyde-3-phosphate-lyase (glycerone-phosphate-forming) (EC 4.1.2.13, 4.1.2.7), encoded by gnl_DSMZ_unitig_0_quiver_consensus_6549105_6548059.
- Sedoheptulose 1,7-bisphosphate ⇌ Glycerone-phosphate + D-Erythrose4-phosphate in the cytosol. Sedoheptulose 1,7-bisphosphate D-glyceraldehyde-3-phosphate-lyase (EC 4.1.2.13, 4.1.2.7), encoded by gnl_DSMZ_unitig_0_quiver_consensus_6549105_6548059.
- 1,6-di-O-phosphonato-beta-D-fructofuranose ⇌ Glycerone-phosphate + Glyceraldehyde3-phosphate in the cytosol. beta-D-fructose-1,6-bisphosphate D-glyceraldehyde-3-phosphate-lyase (glycerone-phosphate-forming) (EC 4.1.2.13, 4.1.2.7), encoded by gnl_DSMZ_unitig_0_quiver_consensus_6549105_6548059.
- Phosphate + NAD + Glyceraldehyde3-phosphate ⇌ H+ + NADH + 1,3-Bisphospho-D-glycerate in the cytosol. D-Glyceraldehyde-3-phosphate:NAD+ oxidoreductase(phosphorylating) (EC 1.2.1.12), encoded by gnl_DSMZ_unitig_0_quiver_consensus_2143366_2144766 or gnl_DSMZ_unitig_0_quiver_consensus_5284974_5285963 or gnl_DSMZ_unitig_0_quiver_consensus_6552226_6551234.
- ATP + 3-Phosphoglycerate ⇌ ADP + 1,3-Bisphospho-D-glycerate in the cytosol. ATP:3-phospho-D-glycerate 1-phosphotransferase (EC 2.7.2.3), encoded by gnl_DSMZ_unitig_0_quiver_consensus_6551165_6550011.
- ATP + D-Glyceraldehyde → H+ + ADP + Glyceraldehyde3-phosphate in the cytosol. ATP:D-glyceraldehyde 3-phosphotransferase (EC 2.7.1.28), encoded by gnl_DSMZ_unitig_0_quiver_consensus_4160571_4162202.
- H2O + DPG → Phosphate + 2 H+ + 3-Phosphoglycerate in the cytosol. 2,3-bisphospho-D-glycerate 2-phosphohydrolase (EC 5.4.2.11, 3.1.3.13), no gene assigned.
- 2-Phospho-D-glycerate ⇌ 3-Phosphoglycerate in the cytosol. 2-Phospho-D-glycerate 2,3-phosphomutase (EC 5.4.2.12), encoded by gnl_DSMZ_unitig_0_quiver_consensus_448960_447434.
- ATP + Volemulose → ADP + Sedoheptulose 1-phosphate in the cytosol. ATP:sedoheptulose 1-phosphotransferase (EC 2.7.1.3), no gene assigned.
- 3-Phospho-D-erythronate ⇌ H2O + Phosphoenol-4-deoxy-3-tetrulosonate in the cytosol. 3-Phospho-D-erythronate hydro-lyase (EC 4.2.1.11), encoded by gnl_DSMZ_unitig_0_quiver_consensus_1349908_1351194.
- ATP + beta-D-Sedoheptulose → ADP + Sedoheptulose 1-phosphate in the cytosol. ATP:sedoheptulose 1-phosphotransferase (EC 2.7.1.3), no gene assigned.